Anaplerotic Reactions in an organism or community that the file does not name
Subsystem of GCF_964250005.1 (pascalaldo/bigg_models_data), a genome-scale metabolic model of an organism or community that the file does not name. It holds 3 reactions and 3 genes.
The model file names no subsystems; reactions are grouped by the subsystem or pathway that their identifiers have in BiGG, VMH, KEGG or MetaCyc, so a group may be only a fragment of its pathway.

1. Malic enzyme (NAD) (ME1), EC 1.1.1.38, 1.1.1.39
   L-Malate + NAD+ => CO2 + NADH + Pyruvate  (cytosol)
   Genes: CLOINNGCF_964250005_11935
   Rhea 12653, 12654; KEGG R00214; MetaNetX MNXR101446

2. Malic enzyme (NADP) (ME2), EC 1.1.1.40
   L-Malate + NADP+ => CO2 + NADPH + Pyruvate  (cytosol)
   Genes: CLOINNGCF_964250005_11935
   Rhea 18253, 18254; KEGG R00216; MetaNetX MNXR101443

3. Inorganic diphosphatase (PPA), EC 3.6.1.1
   H2O + Diphosphate => H+ + 2 Phosphate  (cytosol)
   Genes: CLOINNGCF_964250005_12115 or CLOINNGCF_964250005_17365
   Rhea 24576, 24577; KEGG R00004; MetaNetX MNXR100808

Genes: CLOINNGCF_964250005_11935, CLOINNGCF_964250005_12115, CLOINNGCF_964250005_17365